Gut microbiome atlas model msp_0426: Vitamin B6 metabolism
Organism: Dialister sp. CAG:486 (metagenomic species pangenome msp_0426)
7 reactions.
The model file names no subsystems; reactions are grouped by the subsystem or pathway that their identifiers have in BiGG, VMH, KEGG or MetaCyc, so a group may be only a fragment of its pathway.

reaction | equation | compartment | EC | gene rule | PMID
rxn00124: ATP:pyridoxal 5'-phosphotransferase | ATP + Pyridoxal → ADP + Pyridoxal phosphate | cytosol | 2.7.1.35 | - | -
rxn01396: ATP:pyridoxal 5'-phosphotransferase | ATP + Pyridoxol → ADP + Pyridoxine phosphate | cytosol | 2.7.1.35 | - | -
rxn01807: ATP:pyridoxal 5'-phosphotransferase | ATP + PM → ADP + Pyridoxamine phosphate | cytosol | 2.7.1.35 | - | -
rxn03445: O-Phospho-4-hydroxy-L-threonine:2-oxoglutarate aminotransferase | 2-Oxoglutarate + 4-(Phosphonooxy)-threonine ⇌ L-Glutamate + 2-Oxo-3-hydroxy-4-phosphobutanoate | cytosol | 2.6.1.52 | - | -
rxn03446: O-Phospho-4-hydroxy-L-threonine phospho-lyase (adding water) | H2O + 4-(Phosphonooxy)-threonine → Phosphate + H+ + 4-Hydroxy-L-threonine | cytosol | 4.2.3.1 | - | -
rxn03951: NAD-dependent threonine 4-phosphate dehydrogenase | NAD + 4-(Phosphonooxy)-threonine ⇌ NADH + H+ + 2-Amino-3-oxo-4-phosphonooxybutyrate | cytosol | 1.1.1.262 | - | -
rxn05116 | H+ + 2-Amino-3-oxo-4-phosphonooxybutyrate → CO2 + 3-Amino-2-oxopropyl phosphate | cytosol | - | - | -